Reactions with no subsystem in Hungatella hathewayi (part 1 of 2)
Subsystem of 154046.0 (lanl/friendlyNets), a genome-scale metabolic model of Hungatella hathewayi. It holds 249 reactions and 234 genes.

- -> DNA replication in the cytosol. DNA replication, encoded by (topA and dnaA and (NQ487_RS01990 or NQ487_RS19590 or NQ487_RS06350 or NQ487_RS09265) and NQ487_RS21285 and NQ487_RS26650 and scpB and gyrB and NQ487_RS29615 and (NQ487_RS10740 or NQ487_RS26575 or NQ487_RS09275 or NQ487_RS06340 or NQ487_RS30615) and priA and holA and gyrA and NQ487_RS20765 and dnaN and (smc or NQ487_RS21550 or NQ487_RS15065) and holB and dnaX) or dnaG or NQ487_RS13830 or NQ487_RS22140 or NQ487_RS02490.
- 0.0251172 Phosphatidylglycerol dioctadecanoyl + 0.00309563 Stearoyllipoteichoic acid (n=24), linked, glucose substituted + 0.0251172 phosphatidylethanolamine dioctadecanoyl + 0.00719528 Heme + 0.0251172 Stearoylcardiolipin (B. subtilis) + 0.00309563 Stearoyllipoteichoic acid (n=24), linked, N-acetyl-D-glucosamine + 0.00309563 tcam + 0.00309563 Stearoyllipoteichoic acid (n=24), linked, D-alanine substituted + 0.0116907 dGTP + 0.00719528 S-Adenosyl-L-methionine + 0.409331 Glycine + 0.176189 L-Phenylalanine + RNA transcription + Protein biosynthesis + 0.00719528 Siroheme + 0.161028 L-Proline + 0.00719528 Calomide + 0.00719528 Mn2+ + 0.00719528 Tetrahydrofolate + 0.00719528 FAD + 0.0544956 L-Tryptophan + 0.0151845 TTP + 0.0424026 GTP + 0.00309563 glycerol teichoic acid (n=45), linked, unsubstituted + 0.11104 L-Tyrosine + 0.186842 L-Threonine + 0.00309563 Stearoyllipoteichoic acid (n=24), linked, unsubstituted + 0.267561 L-Alanine + 0.00719528 Sulfate + 0.0261242 CTP + 0.261005 L-Glutamine + 41.2914 ATP + 0.00719528 NADP + 0.056954 L-Cysteine + 0.00719528 Fe2+ + 0.00719528 BIOT + 0.193398 L-Arginine + 0.00719528 Putrescine + 0.34746 L-Leucine + 0.00719528 UDP-N-acetylglucosamine + 0.00719528 CoA + 0.00719528 ACP + 0.00719528 Spermidine + 0.148326 L-Aspartate + 0.00719528 TPP + 0.00309563 glycerol teichoic acid (n=45), linked, D-ala substituted + 0.00719528 Mg + 0.00309563 Bactoprenyl diphosphate + 0.00719528 NAD + DNA replication + 0.261005 L-Glutamate + 0.00309563 Peptidoglycan polymer (n subunits) + 0.0151845 dATP + 0.00719528 FMN + 0.00719528 Ca2+ + 0.00719528 K+ + 0.216753 L-Serine + 0.00719528 GSH + 0.00719528 Zn2+ + 0.00719528 Menaquinone 8 + 0.307716 L-Valine + 0.148326 L-Asparagine + 41.257 H+ + 0.0819482 L-Histidine + 0.113498 L-Methionine + 0.00719528 Cl- + 0.0116907 dCTP + 0.00719528 Riboflavin + 0.270429 L-Isoleucine + 0.0282247 UTP + 0.00719528 5-Methyltetrahydrofolate + 0.00719528 fe3 + 0.323695 L-Lysine + 0.00719528 10-Formyltetrahydrofolate + 0.00309563 glycerol teichoic acid (n=45), linked, glucose substituted + 0.00719528 Ubiquinone-8 + 0.00719528 Co2+ + 0.00719528 Cu2+ + 0.00719528 Pyridoxal phosphate + 0.00719528 2-Demethylmenaquinone 8 -> 0.00719528 apo-ACP + Biomass + 0.00719528 Cobinamide + 41.2498 Phosphate + 0.00719528 Dimethylbenzimidazole + 41.257 ADP + 0.0123825 Peptidoglycan polymer (n-1 subunits) + 45.354 H2O + 0.184897 PPi in the cytosol. biomass, no gene assigned.
- Prenol-45n teichoic acid-glucose substituted + Peptidoglycan polymer (n-1 subunits) <-> glycerol teichoic acid (n=45), linked, glucose substituted + H+ + Undecaprenylphosphate in the cytosol. Teichoic acid (glucose substituted) export (EC 3.6.3.40), encoded by (NQ487_RS04065 or NQ487_RS03925 or NQ487_RS27385) and NQ487_RS27390.
- Prenol-45n teichoic acid + Peptidoglycan polymer (n-1 subunits) <-> glycerol teichoic acid (n=45), linked, unsubstituted + H+ + Undecaprenylphosphate in the cytosol. Teichoic acid (unsubstituted) export (EC 3.6.3.40), encoded by (NQ487_RS04065 or NQ487_RS03925 or NQ487_RS27385) and NQ487_RS27390.
- Prenol-45n teichoic acid-alanine substituted + Peptidoglycan polymer (n-1 subunits) <-> glycerol teichoic acid (n=45), linked, D-ala substituted + H+ + Undecaprenylphosphate in the cytosol. Teichoic acid (D-alanine substituted) export (EC 3.6.3.40), encoded by (NQ487_RS04065 or NQ487_RS03925 or NQ487_RS27385) and NQ487_RS27390.
- Undecaprenyl-diphospho-N-acetylmuramoyl--N-acetylglucosamine-L-ala-D-glu-meso-2-6-diaminopimeloyl-D-ala-D-ala + Peptidoglycan polymer (n-1 subunits) <-> Bactoprenyl diphosphate + Peptidoglycan polymer (n subunits) in the cytosol. Peptidoglycan subunit synthesis, encoded by WP_243110974.1 or NQ487_RS22150 or NQ487_RS19625.
- gly-asp-L + H2O <-> Glycine + L-Aspartate in the cytosol. aminopeptidase (EC 3.4.13.18), encoded by NQ487_RS30220 or NQ487_RS12510 or NQ487_RS02660 or map or map.
- Gly-Phe + H2O <-> L-Phenylalanine + Glycine in the cytosol. Gly-Phe aminopeptidase (EC 3.4.11.2), encoded by NQ487_RS30220 or NQ487_RS12510 or NQ487_RS02660 or map or map.
- H2O + L-alanylglycine <-> L-Alanine + Glycine in the cytosol. aminopeptidase (EC 3.4.13.18), encoded by NQ487_RS30220 or NQ487_RS12510 or NQ487_RS02660 or map or map.
- Gly-Tyr + H2O <-> L-Tyrosine + Glycine in the cytosol. Gly-Try aminopeptidase (EC 3.4.11.2), encoded by NQ487_RS30220 or NQ487_RS12510 or NQ487_RS02660 or map or map.
- Gly-Gln + H2O <-> Glycine + L-Glutamine in the cytosol. aminopeptidase (EC 3.4.13.18), encoded by NQ487_RS30220 or NQ487_RS12510 or NQ487_RS02660 or map or map.
- Gly-Cys + H2O <-> Glycine + L-Cysteine in the cytosol. Gly-Cys aminopeptidase (EC 3.4.11.2), encoded by NQ487_RS30220 or NQ487_RS12510 or NQ487_RS02660 or map or map.
- gly-glu-L + H2O <-> L-Glutamate + Glycine in the cytosol. methionyl aminopeptidase, encoded by NQ487_RS30220 or NQ487_RS12510 or NQ487_RS02660 or map or map.
- 10-Formyltetrahydrofolate + ATP + L-Glutamate -> 10-Formyl-THF-L-glutamate + ADP + Phosphate + H+ in the cytosol. 10-Formyltetrahydrofolate:L-glutamate ligase (ADP-forming) (EC 6.3.2.12, 6.3.2.17), encoded by NQ487_RS19685 and NQ487_RS19685.
- H2O + ala-L-glu-L <-> L-Glutamate + L-Alanine in the cytosol. methionyl aminopeptidase, encoded by NQ487_RS30220 or NQ487_RS12510 or NQ487_RS02660 or map or map.
- H2O + ala-L-Thr-L <-> L-Threonine + L-Alanine in the cytosol. methionyl aminopeptidase, encoded by NQ487_RS30220 or NQ487_RS12510 or NQ487_RS02660 or map or map.
- Ala-Gln + H2O <-> L-Alanine + L-Glutamine in the cytosol. aminopeptidase (EC 3.4.13.18), encoded by NQ487_RS30220 or NQ487_RS12510 or NQ487_RS02660 or map or map.
- H2O + ala-L-asp-L <-> L-Alanine + L-Aspartate in the cytosol. aminopeptidase (EC 3.4.13.18), encoded by NQ487_RS30220 or NQ487_RS12510 or NQ487_RS02660 or map or map.
- Ala-His + H2O <-> L-Alanine + L-Histidine in the cytosol. aminopeptidase (EC 3.4.13.18), encoded by NQ487_RS30220 or NQ487_RS12510 or NQ487_RS02660 or map or map.
- met-L-ala-L + H2O + H+ <-> L-Alanine + L-Methionine in the cytosol. methionyl aminopeptidase, encoded by NQ487_RS30220 or NQ487_RS12510 or NQ487_RS02660 or map or map.
- H2O + Gly-Met <-> Glycine + L-Methionine in the cytosol. aminopeptidase (EC 3.4.13.18), encoded by NQ487_RS30220 or NQ487_RS12510 or NQ487_RS02660 or map or map.
- Gly-Leu + H2O <-> Glycine + L-Leucine in the cytosol. Gly-Leu aminopeptidase (EC 3.4.11.2), encoded by NQ487_RS30220 or NQ487_RS12510 or NQ487_RS02660 or map or map.
- H2O + gly-asn-L <-> Glycine + L-Asparagine in the cytosol. methionyl aminopeptidase, encoded by NQ487_RS30220 or NQ487_RS12510 or NQ487_RS02660 or map or map.
- 1-Acyl-sn-glycero-3-phosphoethanolamine hexadec-9-enoyl + H2O <-> Glycerophosphoethanolamine + hexadecenoate + H+ in the cytosol. Lysophospholipase L1 (2-acylglycerophosphoethanolamine, n-C16:1) (periplasm) (EC 3.1.1.5), encoded by NQ487_RS13735 or NQ487_RS21155.
- 2-Acyl-sn-glycero-3-phosphoethanolamine dodecanoyl + H2O <-> H+ + Glycerophosphoethanolamine + ddca in the cytosol. Lysophospholipase L2 (2-acylglycerophosphoethanolamine, n-C12:0) (EC 3.1.1.5), encoded by NQ487_RS13735 or NQ487_RS21155.
- L-2-Lysophosphatidylethanolamine + H2O <-> H+ + Glycerophosphoethanolamine + octadecenoate in the cytosol. Lysophospholipase L1 (2-acylglycerophosphoethanolamine, n-C18:1) (periplasm) (EC 3.1.1.5), encoded by NQ487_RS13735 or NQ487_RS21155.
- 2-Acyl-sn-glycero-3-phosphoethanolamine (n-C16:0) + H2O <-> Palmitate + H+ + Glycerophosphoethanolamine in the cytosol. Lysophospholipase L2 (2-acylglycerophosphoethanolamine, n-C16:0) (EC 3.1.1.5), encoded by NQ487_RS13735 or NQ487_RS21155.
- 1-hexadecanoyl-sn-glycerol 3-phosphate + H2O <-> 2 H+ + Glycerol-3-phosphate + Palmitate in the cytosol. Lysophospholipase L1 (2-acylglycerophosphotidate, n-C16:0) (periplasm) (EC 3.1.1.5), encoded by NQ487_RS13735 or NQ487_RS21155.
- Glycerol-3-phosphate + CDP-1,2-diisopentadecanoylglycerol <-> Diisopentadecanoylphosphatidylglycerophosphate + CMP in the cytosol. isopentadecanoyl-CDPdiacylglycerol:sn-glycerol-3-phosphate 3-phosphatidyltransferase (EC 2.7.8.5), encoded by pgsA.
- 2-dodecanoyl-sn-glycerol 3-phosphate + H2O <-> ddca + 2 H+ + Glycerol-3-phosphate in the cytosol. Lysophospholipase L2 (2-acylglycerophosphotidate, n-C12:0) (EC 3.1.1.5), encoded by NQ487_RS13735 or NQ487_RS21155.
- 1-dodecanoyl-sn-glycerol 3-phosphate + H2O <-> H+ + Glycerol-3-phosphate + ddca in the cytosol. Lysophospholipase L1 (2-acylglycerophosphotidate, n-C12:0) (periplasm) (EC 3.1.1.5), encoded by NQ487_RS13735 or NQ487_RS21155.
- 2-octadec-11-enoyl-sn-glycerol 3-phosphate + H2O <-> octadecenoate + 2 H+ + Glycerol-3-phosphate in the cytosol. Lysophospholipase L2 (2-acylglycerophosphotidate, n-C18:1) (EC 3.1.1.5), encoded by NQ487_RS13735 or NQ487_RS21155.
- 1-octadec-11-enoyl-sn-glycerol 3-phosphate + H2O <-> 2 H+ + Glycerol-3-phosphate + octadecenoate in the cytosol. Lysophospholipase L1 (2-acylglycerophosphotidate, n-C18:1) (periplasm) (EC 3.1.1.5), encoded by NQ487_RS13735 or NQ487_RS21155.
- CDP-1,2-dianteisopentadecanoylglycerol + Glycerol-3-phosphate <-> Dianteisopentadecanoylphosphatidylglycerophosphate + CMP in the cytosol. anteisopentadecanoyl-CDPdiacylglycerol:sn-glycerol-3-phosphate 3-phosphatidyltransferase (EC 2.7.8.5), encoded by pgsA.
- CDP-1,2-dihexadecanoylglycerol + Glycerol-3-phosphate <-> Phosphatidylglycerophosphate dihexadecanoyl + CMP in the cytosol. Phosphatidylglycerol synthase (n-C16:0) (EC 2.7.8.5), encoded by pgsA.
- CDP-1,2-dioctadec-11-enoylglycerol + Glycerol-3-phosphate <-> Phosphatidylglycerophosphate dioctadec-11-enoyl + CMP in the cytosol. Phosphatidylglycerol synthase (n-C18:1) (EC 2.7.8.5), encoded by pgsA.
- 2-octadecanoyl-sn-glycerol 3-phosphate + H2O <-> ocdca + 2 H+ + Glycerol-3-phosphate in the cytosol. Lysophospholipase L2 (2-acylglycerophosphotidate, n-C18:0) (EC 3.1.1.5), encoded by NQ487_RS13735 or NQ487_RS21155.
- 1-octadecanoyl-sn-glycerol 3-phosphate + H2O <-> H+ + Glycerol-3-phosphate + ocdca in the cytosol. Lysophospholipase L1 (2-acylglycerophosphotidate, n-C18:0) (periplasm) (EC 3.1.1.5), encoded by NQ487_RS13735 or NQ487_RS21155.
- Glycerol-3-phosphate + CDP-1,2-diisohexadecanoylglycerol <-> Diisohexadecanoylphosphatidylglycerophosphate + CMP in the cytosol. isohexadecanoyl-CDPdiacylglycerol:sn-glycerol-3-phosphate 3-phosphatidyltransferase (EC 2.7.8.5), encoded by pgsA.
- 2-hexadec-9-enoyl-sn-glycerol 3-phosphate + H2O <-> 2 H+ + Glycerol-3-phosphate + hexadecenoate in the cytosol. Lysophospholipase L2 (2-acylglycerophosphotidate, n-C16:1) (EC 3.1.1.5), encoded by NQ487_RS13735 or NQ487_RS21155.
- Glycerol-3-phosphate + Dodecanoyl-ACP -> ACP + 1-dodecanoyl-sn-glycerol 3-phosphate in the cytosol. glycerol-3-phosphate acyltransferase (C12:0) (EC 2.3.1.15), encoded by acpP or acpP.
- ATP + ACP + hexadecenoate -> Hexadecenoyl-ACP + PPi + AMP + 2 H+ in the cytosol. acyl-[acyl-carrier-protein] synthetase  (n-C16:1) (EC 6.2.1.20), encoded by acpP or acpP.
- ATP + ddca + ACP -> PPi + AMP + H+ + Dodecanoyl-ACP in the cytosol. laurate-[acyl-carrier-protein] ligase (EC 6.2.1.20), encoded by acpP or acpP.
- ATP + ACP + tetradecenoate -> PPi + AMP + 2 H+ + Tetradecenoyl-ACP in the cytosol. acyl-[acyl-carrier-protein] synthetase  (n-C14:1) (EC 6.2.1.20), encoded by acpP or acpP.
- Tetradecenoyl-ACP + 2 H+ + Glycerol-3-phosphate -> ACP + 1-tetradec-7-enoyl-sn-glycerol 3-phosphate in the cytosol. glycerol-3-phosphate acyltransferase (C14:1) (EC 2.3.1.15), encoded by acpP or acpP.
- 1-tetradec-7-enoyl-sn-glycerol 3-phosphate + H2O -> tetradecenoate + 2 H+ + Glycerol-3-phosphate in the cytosol. Lysophospholipase L1 (2-acylglycerophosphotidate, n-C14:1) (periplasm) (EC 3.1.1.5), encoded by NQ487_RS13735 or NQ487_RS21155.
- Glycerol-3-phosphate + CDP-1,2-dioctadecanoylglycerol <-> Phosphatidylglycerophosphate dioctadecanoyl + CMP in the cytosol. Phosphatidylglycerol synthase (n-C18:0) (EC 2.7.8.5), encoded by pgsA.
- H2O + Phosphatidylglycerophosphate dioctadecanoyl -> Phosphate + H+ + Phosphatidylglycerol dioctadecanoyl in the cytosol. phosphatidylglycerol phosphate phosphatase (n-C18:0) (EC 3.1.3.27), no gene assigned.
- 2 Phosphatidylglycerol dioctadecanoyl -> Glycerol + Stearoylcardiolipin (B. subtilis) in the cytosol. stearoyl-cardiolipin synthase, no gene assigned.
- 2-hexadecanoyl-sn-glycerol 3-phosphate + H2O <-> 2 H+ + Glycerol-3-phosphate + Palmitate in the cytosol. Lysophospholipase L2 (2-acylglycerophosphotidate, n-C16:0) (EC 3.1.1.5), encoded by NQ487_RS13735 or NQ487_RS21155.
- Glycerol-3-phosphate + CDP-1,2-ditetradec-7-enoylglycerol <-> Phosphatidylglycerophosphate ditetradec-7-enoyl + CMP in the cytosol. Phosphatidylglycerol synthase (n-C14:1) (EC 2.7.8.5), encoded by pgsA.
- 2-tetradecanoyl-sn-glycerol 3-phosphate + H2O <-> 2 H+ + Glycerol-3-phosphate + Myristic acid in the cytosol. Lysophospholipase L2 (2-acylglycerophosphotidate, n-C14:0) (EC 3.1.1.5), encoded by NQ487_RS13735 or NQ487_RS21155.
- Glycerophosphoserine + H2O <-> L-Serine + H+ + Glycerol-3-phosphate in the cytosol. Glycerophosphodiester phosphodiesterase (Glycerophosphoserine) (EC 3.1.4.46), encoded by NQ487_RS05930 or NQ487_RS08230 or NQ487_RS29745 or NQ487_RS29825 or NQ487_RS25075 or NQ487_RS15005 or NQ487_RS13215.
- L-Serine + CDP-1,2-dioctadecanoylglycerol -> CMP + 2 H+ + phosphatidylserine dioctadecanoyl in the cytosol. Phosphatidylserine syntase (n-C18:0) (EC 2.7.8.8), no gene assigned.
- phosphatidylserine dioctadecanoyl + 2 H+ -> CO2 + phosphatidylethanolamine dioctadecanoyl in the cytosol. Phosphatidylserine decarboxylase (n-C18:0) (EC 4.1.1.65), no gene assigned.
- Glycerol-3-phosphate + CDP-1,2-dianteisoheptadecanoylglycerol <-> Dianteisoheptadecanoylphosphatidylglycerophosphate + CMP in the cytosol. anteisoheptadecanoyl-CDPdiacylglycerol:sn-glycerol-3-phosphate 3-phosphatidyltransferase (EC 2.7.8.5), encoded by pgsA.
- CDP-1,2-ditetradecanoylglycerol + Glycerol-3-phosphate <-> Phosphatidylglycerophosphate ditetradecanoyl + CMP in the cytosol. Phosphatidylglycerol synthase (n-C14:0) (EC 2.7.8.5), encoded by pgsA.
- CDP-1,2-diisoheptadecanoylglycerol + Glycerol-3-phosphate <-> Diisoheptadecanoylphosphatidylglycerophosphate + CMP in the cytosol. isoheptadecanoyl-CDPdiacylglycerol:sn-glycerol-3-phosphate 3-phosphatidyltransferase (EC 2.7.8.5), encoded by pgsA.
- Palmitoyl-ACP + 2 H+ + Glycerol-3-phosphate -> ACP + 1-hexadecanoyl-sn-glycerol 3-phosphate in the cytosol. glycerol-3-phosphate acyltransferase (C16:0) (EC 2.3.1.15), encoded by acpP or acpP.
- 1-hexadec-9-enoyl-sn-glycerol 3-phosphate + H2O <-> 2 H+ + Glycerol-3-phosphate + hexadecenoate in the cytosol. Lysophospholipase L1 (2-acylglycerophosphotidate, n-C16:1) (periplasm) (EC 3.1.1.5), encoded by NQ487_RS13735 or NQ487_RS21155.
- Glycerol-3-phosphate + CDP-1,2-diisotetradecanoylglycerol <-> Diisotetradecanoylphosphatidylglycerophosphate + CMP in the cytosol. isotetradecanoyl-CDPdiacylglycerol:sn-glycerol-3-phosphate 3-phosphatidyltransferase (EC 2.7.8.5), encoded by pgsA.
- H2O + 1-tetradecanoyl-sn-glycerol 3-phosphate <-> H+ + Glycerol-3-phosphate + Myristic acid in the cytosol. Lysophospholipase L1 (2-acylglycerophosphotidate, n-C14:0) (periplasm) (EC 3.1.1.5), encoded by NQ487_RS13735 or NQ487_RS21155.
- Glycerol-3-phosphate + CDP-1,2-didodecanoylglycerol <-> Phosphatidylglycerophosphate didodecanoyl + CMP in the cytosol. Phosphatidylglycerol synthase (n-C12:0) (EC 2.7.8.5), encoded by pgsA.
- Glycerol-3-phosphate + CDP-1,2-dihexadec-9-enoylglycerol <-> Phosphatidylglycerophosphate dihexadec-9-enoyl + CMP in the cytosol. Phosphatidylglycerol synthase (n-C16:1) (EC 2.7.8.5), encoded by pgsA.
- 2-Acyl-sn-glycero-3-phosphoethanolamine tetradecanoyl + H2O <-> Myristic acid + H+ + Glycerophosphoethanolamine in the cytosol. Lysophospholipase L2 (2-acylglycerophosphoethanolamine, n-C14:0) (EC 3.1.1.5), encoded by NQ487_RS13735 or NQ487_RS21155.
- 2-Acyl-sn-glycero-3-phosphoethanolamine octadec-11-enoyl + H2O <-> H+ + Glycerophosphoethanolamine + octadecenoate in the cytosol. Lysophospholipase L2 (2-acylglycerophosphoethanolamine, n-C18:1) (EC 3.1.1.5), encoded by NQ487_RS13735 or NQ487_RS21155.
- 2-Acyl-sn-glycero-3-phosphoethanolamine (n-C18:0) + H2O <-> H+ + Glycerophosphoethanolamine + ocdca in the cytosol. Lysophospholipase L2 (2-acylglycerophosphoethanolamine, n-C18:0) (EC 3.1.1.5), encoded by NQ487_RS13735 or NQ487_RS21155.
- 1-Acyl-sn-glycero-3-phosphoethanolamine tetradecanoyl + H2O <-> H+ + Glycerophosphoethanolamine + Myristic acid in the cytosol. Lysophospholipase L1 (2-acylglycerophosphoethanolamine, n-C14:0) (periplasm) (EC 3.1.1.5), encoded by NQ487_RS13735 or NQ487_RS21155.
- 1-Acyl-sn-glycero-3-phosphoethanolamine dodecanoyl + H2O <-> H+ + Glycerophosphoethanolamine + ddca in the cytosol. Lysophospholipase L1 (2-acylglycerophosphoethanolamine, n-C12:0) (periplasm) (EC 3.1.1.5), encoded by NQ487_RS13735 or NQ487_RS21155.
- 1-Acyl-sn-glycero-3-phosphoethanolamine hexadecanoyl + H2O <-> H+ + Palmitate + Glycerophosphoethanolamine in the cytosol. Lysophospholipase L1 (2-acylglycerophosphoethanolamine, n-C16:0) (periplasm) (EC 3.1.1.5), encoded by NQ487_RS13735 or NQ487_RS21155.
- 1-Acyl-sn-glycero-3-phosphoglycerol hexadecanoyl + H2O <-> H+ + Palmitate + Glycerophosphoglycerol in the cytosol. Lysophospholipase L1 (2-acylglycerophosphoglycerol, n-C16:0) (periplasm) (EC 3.1.1.5), encoded by NQ487_RS13735 or NQ487_RS21155.
- 2-Acyl-sn-glycero-3-phosphoglycerol hexadecanoyl + H2O <-> H+ + Palmitate + Glycerophosphoglycerol in the cytosol. Lysophospholipase L2 (2-acylglycerophosphoglycerol, n-C16:0) (EC 3.1.1.5), encoded by NQ487_RS13735 or NQ487_RS21155.
- Glycerophosphoglycerol + H2O -> Glycerol + H+ + Glycerol-3-phosphate in the cytosol. Glycerophosphodiester phosphodiesterase (Glycerophosphoglycerol) (EC 3.1.4.46), encoded by NQ487_RS05930 or NQ487_RS08230 or NQ487_RS29745 or NQ487_RS29825 or NQ487_RS25075 or NQ487_RS15005 or NQ487_RS13215.
- 1-Acyl-sn-glycero-3-phosphoglycerol hexadec-9-enoyl + H2O <-> H+ + Glycerophosphoglycerol + hexadecenoate in the cytosol. Lysophospholipase L1 (2-acylglycerophosphoglycerol, n-C16:1) (periplasm) (EC 3.1.1.5), encoded by NQ487_RS13735 or NQ487_RS21155.
- 2-Acyl-sn-glycero-3-phosphoglycerol dodecanoyl + H2O <-> H+ + ddca + Glycerophosphoglycerol in the cytosol. Lysophospholipase L2 (2-acylglycerophosphoglycerol, n-C12:0) (EC 3.1.1.5), encoded by NQ487_RS13735 or NQ487_RS21155.
- 1-Acyl-sn-glycero-3-phosphoglycerol dodecanoyl + H2O <-> H+ + ddca + Glycerophosphoglycerol in the cytosol. Lysophospholipase L1 (2-acylglycerophosphoglycerol, n-C12:0) (periplasm) (EC 3.1.1.5), encoded by NQ487_RS13735 or NQ487_RS21155.
- 1-Acyl-sn-glycero-3-phosphoglycerol octadecanoyl + H2O <-> H+ + ocdca + Glycerophosphoglycerol in the cytosol. Lysophospholipase L1 (2-acylglycerophosphoglycerol, n-C18:0) (periplasm) (EC 3.1.1.5), encoded by NQ487_RS13735 or NQ487_RS21155.
- 2-Acyl-sn-glycero-3-phosphoglycerol octadecanoyl + H2O <-> H+ + ocdca + Glycerophosphoglycerol in the cytosol. Lysophospholipase L2 (2-acylglycerophosphoglycerol, n-C18:0) (EC 3.1.1.5), encoded by NQ487_RS13735 or NQ487_RS21155.
- 1-Acyl-sn-glycero-3-phosphoglycerol tetradec-7-enoyl + H2O <-> H+ + Glycerophosphoglycerol + tetradecenoate in the cytosol. Lysophospholipase L1 (2-acylglycerophosphoglycerol, n-C14:1) (periplasm) (EC 3.1.1.5), encoded by NQ487_RS13735 or NQ487_RS21155.
- 2-Acyl-sn-glycero-3-phosphoglycerol tetradecanoyl + H2O <-> H+ + Glycerophosphoglycerol + Myristic acid in the cytosol. Lysophospholipase L2 (2-acylglycerophosphoglycerol, n-C14:0) (EC 3.1.1.5), encoded by NQ487_RS13735 or NQ487_RS21155.
- 2-Acyl-sn-glycero-3-phosphoglycerol octadec-11-enoyl + H2O <-> H+ + Glycerophosphoglycerol + octadecenoate in the cytosol. Lysophospholipase L2 (2-acylglycerophosphoglycerol, n-C18:1) (EC 3.1.1.5), encoded by NQ487_RS13735 or NQ487_RS21155.
- 1-Acyl-sn-glycero-3-phosphoglycerol tetradecanoyl + H2O <-> H+ + Glycerophosphoglycerol + Myristic acid in the cytosol. Lysophospholipase L1 (2-acylglycerophosphoglycerol, n-C14:0) (periplasm) (EC 3.1.1.5), encoded by NQ487_RS13735 or NQ487_RS21155.
- 1-Acyl-sn-glycero-3-phosphoglycerol octadec-11-enoyl + H2O <-> H+ + Glycerophosphoglycerol + octadecenoate in the cytosol. Lysophospholipase L1 (2-acylglycerophosphoglycerol, n-C18:1) (periplasm) (EC 3.1.1.5), encoded by NQ487_RS13735 or NQ487_RS21155.
- 2-Acyl-sn-glycero-3-phosphoglycerol hexadec-9-enoyl + H2O <-> H+ + Glycerophosphoglycerol + hexadecenoate in the cytosol. Lysophospholipase L2 (2-acylglycerophosphoglycerol, n-C16:1) (EC 3.1.1.5), encoded by NQ487_RS13735 or NQ487_RS21155.
- 2-Acyl-sn-glycero-3-phosphoethanolamine hexadec-9-enoyl + H2O <-> H+ + Glycerophosphoethanolamine + hexadecenoate in the cytosol. Lysophospholipase L2 (2-acylglycerophosphoethanolamine, n-C16:1) (EC 3.1.1.5), encoded by NQ487_RS13735 or NQ487_RS21155.
- 1-Acyl-sn-glycero-3-phosphoethanolamine tetradec-7-enoyl + H2O <-> H+ + Glycerophosphoethanolamine + tetradecenoate in the cytosol. Lysophospholipase L1 (2-acylglycerophosphoethanolamine, n-C14:1) (periplasm) (EC 3.1.1.5), encoded by NQ487_RS13735 or NQ487_RS21155.
- 1,2-Dianteisopentadecanoyl-sn-glycerol + UDP-glucose <-> UDP + Monoglucosyl-1,2 dianteisopentadecanoylglycerol in the cytosol. anteisopentadecanoyl-UDP-glucosyltransferase (monoglucosyl), encoded by NQ487_RS18685.
- UDP-glucose + Monoglucosyl-1,2 dianteisopentadecanoylglycerol <-> Diglucosyl-1,2 dianteisopentadecanoylglycerol + UDP in the cytosol. anteisopentadecanoyl-UDP-glucosyltransferase (diglucosyl), encoded by NQ487_RS18685.
- 24 CDPglycerol + Diglucosyl-1,2 dianteisopentadecanoylglycerol <-> Anteisopentadecanoyllipoteichoic acid (n=24), linked, unsubstituted + 24 CMP + 24 H+ in the cytosol. anteisopentadecanoyl-lipoteichoic acid synthesis (n=24), linked, unsubstituted (EC 2.7.8.12), encoded by NQ487_RS01255.
- FADH2 + Ubiquinone-8 -> FAD + H+ + Ubiquinol-8 in the cytosol. succinate dehyrdogenase, encoded by NQ487_RS23610.
- Myristoyl-ACP + 1-tetradecanoyl-sn-glycerol 3-phosphate + H+ -> ACP + 1,2-ditetradecanoyl-sn-glycerol 3-phosphate in the cytosol. 1-tetradecanoyl-sn-glycerol 3-phosphate O-acyltransferase (n-C14:0) (EC 2.3.1.51), encoded by NQ487_RS00075 or NQ487_RS03740.
- CTP + 1,2-ditetradecanoyl-sn-glycerol 3-phosphate -> PPi + H+ + CDP-1,2-ditetradecanoylglycerol in the cytosol. CDP-diacylglycerol synthetase (n-C14:0) (EC 2.7.7.41), encoded by NQ487_RS13810.
- 1,2-diisohexadecanoyl-sn-glycerol 3-phosphate + CTP -> CDP-1,2-diisohexadecanoylglycerol + PPi + H+ in the cytosol. isohexadecanoyl-phosphatidate cytidylyltransferase (EC 2.7.7.41), encoded by NQ487_RS13810.
- LACT + H2O <-> D-Glucose + Galactose in the cytosol. Lactose galactohydrolase (EC 3.2.1.108, 3.2.1.23), encoded by NQ487_RS30150 or NQ487_RS07500 or NQ487_RS25080 or NQ487_RS29070 or NQ487_RS16530 or NQ487_RS00425 or NQ487_RS18415 or NQ487_RS10500 or NQ487_RS04895 or NQ487_RS17645.
- Maltopentaose + H2O <-> Maltotetraose + D-Glucose in the cytosol. Maltodextrin glucosidase (maltopentaose), encoded by NQ487_RS23735 or NQ487_RS00305.
- H2O + Maltohexaose <-> D-Glucose + Maltopentaose in the cytosol. Maltodextrin glucosidase (maltohexaose), encoded by NQ487_RS23735 or NQ487_RS00305.
- H2O + Maltotetraose <-> D-Glucose + Amylotriose in the cytosol. Maltodextrin glucosidase (maltotetraose), encoded by NQ487_RS08045 or NQ487_RS00615.
- D-Glucose <-> D-Fructose in the cytosol. D-glucose aldose-ketose-isomerase (EC 5.3.1.5), encoded by NQ487_RS07870.
- D-Fructose + ATP -> ADP + H+ + D-fructose-6-phosphate in the cytosol. ATP:D-fructose 6-phosphotransferase (EC 2.7.1.1, 2.7.1.4), encoded by NQ487_RS09765.
- D-mannose-6-phosphate <-> D-fructose-6-phosphate in the cytosol. D-mannose-6-phosphate aldose-ketose-isomerase (EC 5.3.1.8), encoded by NQ487_RS09760.
- D-glucose-6-phosphate <-> D-fructose-6-phosphate in the cytosol. D-glucose-6-phosphate aldose-ketose-isomerase (EC 5.3.1.9), encoded by NQ487_RS22275 or NQ487_RS00385.
- Maltoheptaose + H2O <-> D-Glucose + Maltohexaose in the cytosol. Maltodextrin glucosidase (maltoheptaose), encoded by NQ487_RS08045 or NQ487_RS00615.
- Maltose + Maltohexaose <-> D-Glucose + Maltoheptaose in the cytosol. Amylomaltase (maltohexaose) (EC 2.4.1.25), encoded by malQ.
- Phosphate + Maltohexaose <-> Glucose-1-phosphate + Maltopentaose in the cytosol. Maltodextrin phosphorylase (maltohexaose), encoded by NQ487_RS09135 or NQ487_RS08040.
- Phosphate + Maltopentaose <-> Glucose-1-phosphate + Maltotetraose in the cytosol. Maltodextrin phosphorylase (maltopentaose), encoded by NQ487_RS09135 or NQ487_RS08040.
- Phosphate + Glycogen <-> Glucose-1-phosphate + glycogen(n-1) in the cytosol. 1,4-alpha-glucan-branching enzyme, encoded by NQ487_RS09135 or NQ487_RS08040.
- glycogen(n-1) + ADPglucose <-> Glycogen + ADP in the cytosol. glycogen synthase (ADPGlc) (EC 2.4.1.21), encoded by glgA.
- Tetrahydropteroyltri-L-glutamate + S-Adenosyl-L-methionine -> 5-Methyltetrahydropteroyltri-L-glutamate + S-Adenosyl-homocysteine + H+ in the cytosol. Methyltransferase (EC 2.1.1.-), encoded by metE.
- S-Adenosyl-L-methionine + 2 H+ + Cobalt-precorrin 2 <-> S-Adenosyl-homocysteine + Cobalt-precorrin 3 in the cytosol. Cobalt-precorrin-2 C(20)-methyltransferase (EC 2.1.1.151), encoded by cobI.
- 1,2-ditetradec-7-enoyl-sn-glycerol 3-phosphate + CTP -> CDP-1,2-ditetradec-7-enoylglycerol + PPi + H+ in the cytosol. CDP-diacylglycerol synthetase (n-C14:1) (EC 2.7.7.41), encoded by NQ487_RS13810.
- 13-methyl-3-oxo-tetra-decanoyl-ACP + NADPH + H+ <-> 13-methyl-3-hydroxy-tetra-decanoyl-ACP + NADP in the cytosol. 13-methyl-3-oxo-tetra-decanoyl-ACP:NADP+ oxidoreductase (EC 1.1.1.0), encoded by fabG.
- 13-methyl-3-hydroxy-tetra-decanoyl-ACP <-> 13-methyl-trans-tetra-dec-2-enoyl-ACP + H2O in the cytosol. 13-methyl-3-hydroxy-tetra-decanoyl-ACP hydro-lyase (EC 4.2.1.0), encoded by fabZ.
- 1,2-Dianteisoheptadecanoyl-sn-glycerol + UDP-glucose <-> Monoglucosyl-1,2 dianteisoheptadecanoylglycerol + UDP in the cytosol. anteisoheptadecanoyl-UDP-glucosyltransferase (monoglucosyl), encoded by NQ487_RS18685.
- UDP-glucose + Monoglucosyl-1,2 dianteisoheptadecanoylglycerol <-> Diglucosyl-1,2 dianteisoheptadecanoylglycerol + UDP in the cytosol. anteisoheptadecanoyl-UDP-glucosyltransferase (diglucosyl), encoded by NQ487_RS18685.
- 24 CDPglycerol + Diglucosyl-1,2 dianteisoheptadecanoylglycerol <-> Anteisoheptadecanoyllipoteichoic acid (n=24), linked, unsubstituted + 24 CMP + 24 H+ in the cytosol. anteisoheptadecanoyl-lipoteichoic acid synthesis (n=24), linked, unsubstituted (EC 2.7.8.12), encoded by NQ487_RS01255.
- 8-methyl-3-oxo-nonanoyl-ACP + NADPH + H+ <-> 8-methyl-3-hydroxy-nonanoyl-ACP + NADP in the cytosol. 8-methyl-3-oxo-nonanoyl-ACP:NADP+ oxidoreductase (EC 1.1.1.0), encoded by fabG.
- TTP + NAD -> dTDP + NADP + H+ in the cytosol. NAD kinase (dTTP) (EC 2.7.1.23), encoded by NQ487_RS23245.
- gly-pro-L + H2O -> L-Proline + Glycine in the cytosol. methionyl aminopeptidase, encoded by NQ487_RS30220 or NQ487_RS12510 or NQ487_RS02660 or map or map.
- 1,2-diisotetradecanoyl-sn-glycerol 3-phosphate + CTP -> CDP-1,2-diisotetradecanoylglycerol + PPi + H+ in the cytosol. isotetradecanoyl-phosphatidate cytidylyltransferase (EC 2.7.7.41), encoded by NQ487_RS13810.
- L-Lactate + Ubiquinone-8 -> Pyruvate + Ubiquinol-8 in the cytosol. lactate oxidation (EC 1.1.2.3), encoded by NQ487_RS00610 or NQ487_RS11230.